iECSF_1327 (pascalaldo/bigg_models_data): Cysteine Metabolism
Organism: an organism or community that the file does not name
14 reactions and 23 genes.
The model file names no subsystems; reactions are grouped by the subsystem or pathway that their identifiers have in BiGG, VMH, KEGG or MetaCyc, so a group may be only a fragment of its pathway.

1. alanyl aminopeptidase (cys-gly), EC 3.4.11.1, 3.4.11.2, 3.4.11.23
   Cys-Gly + H2O => L-Cysteine + Glycine  (cytosol)
   Genes: ECSF_0240 or ECSF_0853 or ECSF_4148 or ECSF_2367

2. Cysteine Desulfhydrase, EC 4.4.1.1, 4.4.1.28, 4.4.1.8
   L-Cysteine + H2O => Hydrogen sulfide + Ammonium + Pyruvate  (cytosol)
   Genes: ECSF_3553 or ECSF_2837

3. cysteine synthase, EC 2.5.1.47, 2.5.1.65
   O-Acetyl-L-serine + Hydrogen sulfide => Acetate + L-Cysteine + H+  (cytosol)
   Genes: ECSF_2278 or ECSF_2284

4. D-cysteine desulfhydrase, EC 4.4.1.15
   D-Cysteine + H2O => Hydrogen sulfide + Ammonium + Pyruvate  (cytosol)
   Genes: ECSF_1771

5. L-cysteine sulfinic acid desulfurase, EC 4.1.1.12, 4.4.1.1
   3-Sulfino-L-alanine + 2 H+ => L-Alanine + sulfur dioxide  (cytosol)
   Genes: ECSF_2601

6. 3-mercaptopyruvate sulfurtransferase, EC 2.8.1.2
   Hydrogen cyanide + Mercaptopyruvate => H+ + Pyruvate + Thiocyanate  (cytosol)
   Genes: ECSF_2365

7. Sulfate adenyltransferase, EC 2.7.7.4
   ATP + GTP + H2O + Sulfate => Adenosine 5'-phosphosulfate + GDP + Phosphate + Diphosphate  (cytosol)
   Genes: ECSF_2547 and ECSF_2548

8. adenylyl-sulfate kinase, EC 2.7.1.25
   Adenosine 5'-phosphosulfate + ATP => ADP + H+ + 3'-Phosphoadenylyl sulfate  (cytosol)
   Genes: ECSF_2546

9. phosphoadenylyl-sulfate reductase (thioredoxin), EC 1.8.4.8
   3'-Phosphoadenylyl sulfate + Reduced thioredoxin => 2 H+ + Adenosine 3',5'-bisphosphate + Sulfite + Oxidized thioredoxin  (cytosol)
   Genes: (ECSF_2551 and ECSF_2421) or (ECSF_2551 and ECSF_3620)

10. 3',5'-bisphosphate nucleotidase, EC 3.1.3.7, 3.1.3.97
   H2O + Adenosine 3',5'-bisphosphate => AMP + Phosphate  (cytosol)
   Genes: ECSF_4108

11. phosphoadenylyl-sulfate reductase (glutaredoxin), EC 1.8.4.8
   glutaredoxin (reduced) + 3'-Phosphoadenylyl sulfate => glutaredoxin (oxidized) + 2 H+ + Adenosine 3',5'-bisphosphate + Sulfite  (cytosol)
   Genes: (ECSF_2551 and ECSF_0774) or (ECSF_2551 and ECSF_0963) or (ECSF_2551 and ECSF_1516) or (ECSF_2551 and ECSF_3446)

12. serine O-acetyltransferase, EC 2.3.1.30
   Acetyl-CoA + L-Serine <=> O-Acetyl-L-serine + CoA  (cytosol)
   Genes: ECSF_3443

13. O-acetyl-L-serine sulfhydrylase, EC 2.5.1.47
   O-Acetyl-L-serine + Thiosulfate => Acetate + S-Sulfo-L-cysteine  (cytosol)
   Genes: ECSF_2284

14. S-sulfo-L-cysteine sulfite lyase
   2 Reduced glutathione + S-Sulfo-L-cysteine => L-Cysteine + Oxidized glutathione + H+ + Sulfite  (cytosol)